Biotin metabolism in Pseudomonas aeruginosa
Subsystem of Pseudomonas_aeruginosa_KBase_DEMETER (hzauzqy/Exogenous-Nutrients), a genome-scale metabolic model of Pseudomonas aeruginosa. It holds 6 reactions and 6 genes.

1. 8-amino-7-oxononanoate synthase, EC 2.3.1.47
   L-alanine + H+ + Pimeloyl-CoA ⇌ 8-Amino-7-oxononanoate + CO2 + CoA  (cytosol)
   Genes: Pseudomonas_paraeruginosa_ATCC_9027.fna_assembly.RAST.CDS.5716

2. adenosylmethionine-8-amino-7-oxononanoate transaminase, EC 2.6.1.62
   8-Amino-7-oxononanoate + S-Adenosyl-L-methionine ⇌ S-Adenosyl-4-methylthio-2-oxobutanoate + 7,8-Diaminononanoate  (cytosol)
   Genes: Pseudomonas_paraeruginosa_ATCC_9027.fna_assembly.RAST.CDS.5795

3. dethiobiotin synthase, EC 6.3.3.3
   ATP + CO2 + 7,8-Diaminononanoate → ADP + Dethiobiotin + 3 H+ + phosphate  (cytosol)
   Genes: Pseudomonas_paraeruginosa_ATCC_9027.fna_assembly.RAST.CDS.5713

4. biotin-[acetyl-CoA-carboxylase] ligase, irreversible
   Biotinyl-5-AMP + Diphosphate → ATP + Biotin + H+  (cytosol)
   Genes: Pseudomonas_paraeruginosa_ATCC_9027.fna_assembly.RAST.CDS.3029

5. Holocarboxylase Synthestase (Biotin Protein Ligase)
   Apocarboxylase (Lys residue) + Biotinyl-5-AMP → AMP + Holocarboxylase (biotin covalent bound to Lys residue of apoC) + H+  (cytosol)
   Genes: Pseudomonas_paraeruginosa_ATCC_9027.fna_assembly.RAST.CDS.3029

6. biotin-carboxyl-carrier-protein:carbon-dioxide ligase (ADP-forming)
   Holocarboxylase (biotin covalent bound to Lys residue of apoC) + ATP + Bicarbonate → ADP + Carboxybiotin-carboxyl-carrier protein + H+ + phosphate  (cytosol)
   Genes: Pseudomonas_paraeruginosa_ATCC_9027.fna_assembly.RAST.CDS.3029 and Pseudomonas_paraeruginosa_ATCC_9027.fna_assembly.RAST.CDS.1197 and Pseudomonas_paraeruginosa_ATCC_9027.fna_assembly.RAST.CDS.1196

Genes: Pseudomonas_paraeruginosa_ATCC_9027.fna_assembly.RAST.CDS.5795, Pseudomonas_paraeruginosa_ATCC_9027.fna_assembly.RAST.CDS.5716, Pseudomonas_paraeruginosa_ATCC_9027.fna_assembly.RAST.CDS.3029, Pseudomonas_paraeruginosa_ATCC_9027.fna_assembly.RAST.CDS.1197, Pseudomonas_paraeruginosa_ATCC_9027.fna_assembly.RAST.CDS.1196, Pseudomonas_paraeruginosa_ATCC_9027.fna_assembly.RAST.CDS.5713